model_PCC7942_SER_SOLARIS (yazid-hoblos/SOLARIS): Cofactor biosynthesis: Lipoate biosynthesis
Organism: an organism or community that the file does not name
3 reactions and 4 genes.
The model file names no subsystems; reactions are grouped by the subsystem or pathway that their identifiers have in BiGG, VMH, KEGG or MetaCyc, so a group may be only a fragment of its pathway.

1. Lipoate synthase
   2 S-Adenosyl-L-methionine + 2 L-Cysteine + 2 Reduced ferredoxin + Octanoate (protein bound) → 2 L-Alanine + 2 5'-Deoxyadenosine + 2 Oxidized ferredoxin + Lipoate (protein bound) + 2 L-Methionine  (cytosol)
   Genes: SYNPCC7942_RS11955 and SYNPCC7942_RS09790 and SYNPCC7942_RS02300

2. Lipoate-ATP adenylate transferase
   ATP + H+ + Lipoate → Lipoyl-adenylate + Diphosphate  (cytosol)
   Genes: SYNPCC7942_RS07220

3. Lipoyl-adenylate protein ligase
   Lipoyl-adenylate → AMP + Lipoate (protein bound)  (cytosol)
   Genes: SYNPCC7942_RS07220